One subsystem of Generated by homology with MetaCyc database (JunGeng/Microbiota-D3), a genome-scale metabolic model of Phocaeicola vulgatus ATCC 8482: 3 reactions and 5 genes.

reaction | equation | compartment | EC | gene rule | PMID
cob(I)alamin-dependent methionine synthase | 5-METHYL-THF-GLU-N + L-homocysteine -> L-methionine + H4PteGlun | system | 2.1.1.13 | metH [WP_005847467.1] or BVU_RS11360 [WP_011965540.1] | -
aspartate kinase;aspartokinase | ATP + L-aspartate -> ADP + L-aspartyl-4-phosphate | system | 2.7.2.4 | BVU_RS19340 [WP_005841213.1] or thrA [WP_005848849.1] | -
aspartate semialdehyde dehydrogenase;aspartate-beta-semialdehyde dehydrogenase;aspartate-semialdehyde dehydrogenase | L-aspartate 4-semialdehyde + NADP+ + phosphate <-> L-aspartyl-4-phosphate + NADPH + H+ | system | 1.2.1.11 | BVU_RS01045 [WP_005853694.1] | -

Subsystem: L-methionine biosynthesis IV (archaea)